Biotin metabolism in an organism or community that the file does not name
Subsystem of allOutput (diCenzo-GC/S_meliloti_pSymA_swapping), a genome-scale metabolic model of an organism or community that the file does not name. It holds 4 reactions and 4 genes.
The model file names no subsystems; reactions are grouped by the subsystem or pathway that their identifiers have in BiGG, VMH, KEGG or MetaCyc, so a group may be only a fragment of its pathway.

reaction | equation | compartment | EC | gene rule | PMID
rxn00792_c0: Biotin:CoA ligase (AMP-forming) | PPi + Biotinyl-5-AMP <=> BIOT + H+ + ATP | cytosol | 6.2.1.11, 6.3.4.10, 6.3.4.11 | smc01928 or smc01928 | -
rxn02297_c0: 6-Carboxyhexanoyl-CoA:L-alanine C-carboxyhexanoyltransferase | H+ + L-Alanine + Pimeloyl-CoA => CoA + CO2 + 8-Amino-7-oxononanoate | cytosol | 2.3.1.47 | smc02272 or smc02272 | -
rxn02312_c0: S-Adenosyl-L-methionine:8-amino-7-oxononanoate aminotransferase | S-Adenosyl-L-methionine + 8-Amino-7-oxononanoate <=> S-Adenosyl-4-methylthio-2-oxobutanoate + 7-8-Diaminononanoate | cytosol | 2.6.1.62 | smb20379 or Annotated_BL225C.CDS.10624 | -
rxn06864: Biotinyl-5'-AMP:apo-[carboxylase] ligase (AMP-forming) | Biotinyl-5-AMP => Holo-[carboxylase] + AMP | cytosol | 6.3.4.10, 6.3.4.11, 6.3.4.15 | smc01928 or smc01928 | -